One subsystem of YL44 (AGStecher/OMM12-Resource), a genome-scale metabolic model of Akkermansia muciniphila: 5 reactions and 3 genes.

1. L-Tryptophan:2-oxoglutarate aminotransferase, EC 2.6.1.1, 2.6.1.57, 2.6.1.27
   2-Oxoglutarate + L-Tryptophan <-> L-Glutamate + Indolepyruvate  (cytosol)
   Genes: QQR33664_1 or QQR33868_1
   KEGG R00684; MetaNetX MNXR104947

2. L-Phenylalanine:2-oxoglutarate aminotransferase, EC 2.6.1.1, 2.6.1.57, 2.6.1.27
   2-Oxoglutarate + L-Phenylalanine <-> L-Glutamate + Phenylpyruvate  (cytosol)
   Genes: QQR33664_1 or QQR33868_1
   MetaNetX MNXR102631

3. 5-Hydroxy-L-tryptophan:2-oxoglutarate aminotransferase, EC 2.6.1.1, 2.6.1.57, 2.6.1.27
   2-Oxoglutarate + 5-Hydroxy-L-tryptophan <-> L-Glutamate + 5-Hydroxyindolepyruvate  (cytosol)
   Genes: QQR33664_1 or QQR33868_1
   MetaNetX MNXR107675

4. phenylpyruvate carboxy-lyase (phenylacetaldehyde-forming), EC 4.1.1.43
   H+ + Phenylpyruvate -> CO2 + alpha-Tolualdehyde  (cytosol)
   Genes: QQR33044_1
   MetaNetX MNXR103152

5. 3-(indol-3-yl)pyruvate carboxy-lyase [(2-indol-3-yl)acetaldehyde-forming], EC 4.1.1.43
   H+ + Indolepyruvate -> CO2 + Indoleacetaldehyde  (cytosol)
   Genes: QQR33044_1
   KEGG R01974; MetaNetX MNXR100837

Subsystem: L-phenylalanine degradation II (anaerobic)